S15_minglc_871_04-11-2021 (andreas-wagner-uzh/community-assembly-2022): Folate biosynthesis
Organism: an organism or community that the file does not name
6 reactions.
The model file names no subsystems; reactions are grouped by the subsystem or pathway that their identifiers have in BiGG, VMH, KEGG or MetaCyc, so a group may be only a fragment of its pathway.

- NADPH + H+ + Dihydrobiopterin <=> NADP + Tetrahydrobiopterin in the cytosol. NADPH:6,7-dihydropteridine oxidoreductase, no gene assigned.
- 3 H2O + ahdt => 3 Phosphate + dhnpt in the cytosol. 2-Amino-4-hydroxy-6-(erythro-1,2,3-trihydroxypropyl), no gene assigned.
- dhnpt => gcald + 6-hydroxymethyl dihydropterin in the cytosol. 2-Amino-4-hydroxy-6-(D-erythro-1,2,3-trihydroxypropyl)-7,8-, no gene assigned.
- ATP + 6-hydroxymethyl dihydropterin => AMP + 2-Amino-4-hydroxy-6-hydroxymethyl-7-8-dihydropteridinediphosphate in the cytosol. ATP:2-amino-4-hydroxy-6-hydroxymethyl-7,8-dihydropteridine, no gene assigned.
- 4abz + 6-hydroxymethyl dihydropterin => H2O + dhpt in the cytosol. 2-Amino-4-hydroxy-6-hydroxymethyl-7,8-dihydropteridine:4-, no gene assigned.
- H2O + Formamidopyrimidine nucleoside triphosphate => for + 2,5-Diaminopyrimidine nucleoside triphosphate in the cytosol. Formamidopyrimidine nucleoside triphosphate 7,8-8,9-dihydrolase, no gene assigned.